MetaCyc:serotonin and melatonin biosynthesis II in Arabidopsis thaliana
Subsystem of Model Exported from COBRA Toolbox (emilpaulitz/PCM), a genome-scale metabolic model of Arabidopsis thaliana. It holds 7 reactions and 2 genes.

reaction | equation | compartment | EC | gene rule | PMID
Tr_Trp: transport of tryptophan | L-Tryptophan [chloroplast] -> Melatonin biosynthesis ex-/import constraint [chloroplast] + L-Tryptophan [cytosol] | several | - | - | -
Tr_serotonin: transport of serotonin | Melatonin biosynthesis ex-/import constraint [chloroplast] + Serotonin [cytosol] -> Serotonin [chloroplast] | several | - | - | -
R02911: acetyl-CoA:aralkylamine N-acetyltransferase | [FA0705] CoA 2:0 [Acetyl coenzyme A] + Serotonin -> CoA + N-Acetylserotonin | chloroplast | 2.3.1.87 | NSI or AT1G26220 | -
Tr_NAS: transport of N-Acetylserotonin | N-Acetylserotonin [chloroplast] -> Melatonin precursor export pseudo metabolite [chloroplast] + N-Acetylserotonin [cytosol] | several | - | - | -
Tr_5MT: transport of 5-methoxytryptamine | Melatonin biosynthesis ex-/import constraint [chloroplast] + 5-Methoxytryptamine [cytosol] -> 5-Methoxytryptamine [chloroplast] | several | - | - | -
SNAT_Mel_h: SNAT reaction producing melatonin | [FA0705] CoA 2:0 [Acetyl coenzyme A] + 5-Methoxytryptamine -> CoA + Melatonin | chloroplast | - | NSI | -
Tr_melatonin: transport of melatonin | Melatonin [chloroplast] -> Melatonin precursor export pseudo metabolite [chloroplast] + Melatonin [cytosol] | several | - | - | -